glyphosate degradation III in an organism or community that the file does not name
Subsystem of 380_genome (pavan-kumar-s/community_modelling), a genome-scale metabolic model of an organism or community that the file does not name. It holds 3 reactions and 2 genes.

1. diphosphate phosphohydrolase (rxn00001_c0), EC 3.6.1.1
   H2O + PPi -> 2 Phosphate + H+  (cytosol)
   Genes: NODE_4_17875_18645

2. Triphosphate phosphohydrolase (rxn00106_c0), EC 3.6.1.1
   H2O + Triphosphate -> PPi + Phosphate + H+  (cytosol)
   Genes: NODE_4_17875_18645

3. GMP:diphosphate 5-phospho-alpha-D-ribosyltransferase (rxn00915_c0), EC 2.4.2.22
   PRPP + Guanine -> PPi + H+ + GMP  (cytosol)
   Genes: NODE_1_287536_286961

Genes: NODE_4_17875_18645, NODE_1_287536_286961